One subsystem of 371601.0 (lanl/friendlyNets), a genome-scale metabolic model of Bacteroides xylanisolvens: 7 reactions and 8 genes.
The model file names no subsystems; reactions are grouped by the subsystem or pathway that their identifiers have in BiGG, VMH, KEGG or MetaCyc, so a group may be only a fragment of its pathway.

1. oxaloacetate carboxy-lyase (pyruvate-forming), EC 1.1.1.38, 1.1.1.40, 4.1.1.112
   Oxaloacetate + H+ => CO2 + Pyruvate  (cytosol)
   Genes: UYI73512.1 or UYI76204.1

2. (R)-Lactate:NAD+ oxidoreductase, EC 1.1.1.28
   NAD + D-Lactate <=> NADH + Pyruvate + H+  (cytosol)
   Genes: UYI76317.1

3. ATP:pyruvate,phosphate phosphotransferase, EC 2.7.9.1
   ATP + Phosphate + Pyruvate => PPi + AMP + Phosphoenolpyruvate + 2 H+  (cytosol)
   Genes: UYI76866.1

4. (R)-Lactaldehyde:NAD+ oxidoreductase, EC 1.1.1.21, 1.1.1.78, 1.1.1.79
   D-Lactaldehyde + NAD <=> NADH + H+ + 2-Oxopropanal  (cytosol)
   Genes: UYI74698.1 or UYI74698.1

5. (R)-S-Lactoylglutathione methylglyoxal-lyase (isomerizing), EC 4.4.1.5
   (R)-S-Lactoylglutathione <=> GSH + 2-Oxopropanal  (cytosol)
   Genes: UYI76312.1

6. (S)-Malate:NADP+ oxidoreductase(oxaloacetate-decarboxylating), EC 1.1.1.40
   NADP + L-Malate => NADPH + CO2 + Pyruvate  (cytosol)
   Genes: UYI75995.1

7. Acetyl-CoA:formate C-acetyltransferase, EC 2.3.1.54
   Acetyl-CoA + Formate => CoA + Pyruvate  (cytosol)
   Genes: UYI73268.1

Subsystem: Pyruvate metabolism